One subsystem of blankName (saracardoso/Metabolic_Models), a genome-scale metabolic model of Homo sapiens: 21 reactions and 474 genes.

1. MAR08643, EC 3.1.1.1, 3.1.1.84, 3.1.1.56
   cocaine + H2O -> benzoate + ecgonine-methyl ester + H+  (cytosol)
   Genes: CES5A or CES3 or CES2 or CES1
   KEGG R06728; MetaNetX MNXR110488 Closed in the default model.

2. MAR08645, EC 3.1.1.84
   cocaine + H2O -> benzoate + ecgonine-methyl ester + H+  (endoplasmic reticulum)
   Genes: CES2
   KEGG R06728; MetaNetX MNXR96850

3. MAR09465, EC 3.2.1.10
   H2O + isomaltose -> 2 glucose  (extracellular)
   Genes: SI
   Evidence: PMID 17194452
   KEGG R01718; MetaNetX MNXR101625, MNXR107140 Closed in the default model.

4. MAR09474, EC 2.1.1.6
   hippurate + SAM -> H+ + O-methylhippurate + SAH  (cytosol)
   Genes: COMT or LRRC51 or TOMT
   Evidence: PMID 4436409
   MetaNetX MNXR103614

5. MAR09483, EC 3.4.21.59
   2 H2O + kinetensin -> kinetensin 1-3 + kinetensin 4-8 + leucine  (extracellular)
   Genes: TPSD1 or TPSAB1 or TPSB2
   Evidence: PMID 1800960 Closed in the default model.

6. MAR09801, EC 2.7.1.81
   GTP + L-hydroxylysine <-> GDP + 5-Phosphonooxy-L-lysine  (cytosol)
   Genes: HYKK
   KEGG R03378; MetaNetX MNXR100675

7. MAR09807, EC 4.2.3.134
   H2O + 5-Phosphonooxy-L-lysine -> 2-aminoadipate 6-semialdehyde + H+ + NH3 + Pi  (cytosol)
   Genes: PHYKPL
   KEGG R10270; MetaNetX MNXR95619

8. MAR09556, EC 3.2.1.23
   H2O + lactose-6-phosphate -> lactose + Pi  (extracellular)
   Genes: LCT and GLB1L and GLB1 and TMPPE
   Evidence: PMID 3109378
   KEGG R01679; MetaNetX MNXR105332

9. MAR09561
   H2O + retinyl palmitate -> H+ + palmitate + retinol  (extracellular)
   Genes: CLPS
   Evidence: PMID 10769148, 8017323
   KEGG R02368; MetaNetX MNXR125123

10. MAR09571, EC 2.3.2.2
   gamma-glutamyl-beta-cyanoalanine + H2O -> glutamate + H+ + L-3-cyanoalanine  (extracellular)
   Genes: GGT5 or GGT1 or GGTLC2 or GGT7 or GGT2P or GGT6 or GGTLC3
   Evidence: PMID 1968061
   KEGG R03970; MetaNetX MNXR105361 Closed in the default model.

11. MAR09572, EC 2.3.2.2
   glutamate + 2 H+ + L-3-cyanoalanine -> CO2 + gamma-glutamyl-3-aminopropiononitrile + H2O  (extracellular)
   Genes: GGT5 or GGT1 or GGTLC2 or GGT7 or GGT2P or GGT6 or GGTLC3
   Evidence: PMID 1968061
   KEGG R03971; MetaNetX MNXR105362, MNXR108560 Closed in the default model.

12. Formation of Alanylalanine, EC 6.3.2.4
   ATP + 2 D-alanine -> ADP + H+ + Pi + D-alanyl-D-alanine  (cytosol)
   Rhea 11225, 11224; KEGG R01150; MetaNetX MNXR95678 Closed in the default model.

13. Hydrolysis of Alanylalanine
   H2O + D-alanyl-D-alanine -> 2 alanine  (cytosol)
   Genes: CNDP2 or CNDP1
   Evidence: PMID 6993048, 4652039, 4919261, 20178671, 12473676
   MetaNetX MNXR95674 Closed in the default model.

14. MAR09488, EC 2.7.11.19
   2 [phosphorylase B] + 4 ATP -> [phosphorylase A] + 4 ADP  (cytosol)
   Genes: (PHKA1 and PHKB and PHKG1) or PHKA2 or CALM2 or PHKG2 or CALM3 or CALM1
   KEGG R00076; MetaNetX MNXR106377

15. MAR09489, EC 3.1.3.17
   [phosphorylase A] + 4 H2O -> 2 [phosphorylase B] + 4 H+ + 4 Pi  (cytosol)
   KEGG R00077; MetaNetX MNXR106378

16. MAR09493, EC 2.7.11.18
   MAM00190c + ATP -> [myosin light chain]-phosphate + ADP  (cytosol)
   Genes: MYLK or MYLK2 or OBSL1 or MYLK3 or MYLK4
   KEGG R03150; MetaNetX MNXR107985 Closed in the default model.

17. MAR09494, EC 3.1.3.53
   [myosin light chain]-phosphate + H2O -> MAM00190c + H+ + Pi  (cytosol)
   KEGG R03151; MetaNetX MNXR107986 Closed in the default model.

18. MAR09516, EC 3.1.3.43
   [pyruvate dehydrogenase (acetyl transferring)]-phosphate + H2O -> [pyruvate dehydrogenase (acetyl transferring)] + Pi  (cytosol)
   Genes: PDP1 or PDP2
   KEGG R03450; MetaNetX MNXR108180 Closed in the default model.

19. MAR09517, EC 2.7.11.2
   [pyruvate dehydrogenase (acetyl transferring)] + ATP -> [pyruvate dehydrogenase (acetyl transferring)]-phosphate + ADP + H+  (cytosol)
   Genes: PDK4 or PDK2 or PDK3 or PDK1
   KEGG R03449; MetaNetX MNXR108179 Closed in the default model.

20. MAR09577, EC 2.7.11.1, 2.7.11.8, 2.7.11.9, 2.7.11.10, 2.7.11.11, 2.7.11.12, 2.7.11.13, 2.7.11.17, 2.7.11.21, 2.7.11.22, 2.7.11.24, 2.7.11.25, 2.7.11.30, 2.7.12.1, 2.7.12.2
   [protein] + ATP -> ADP + phosphoprotein  (cytosol)
   Genes: (TGFBR1 and TGFBR2) or (IKBKB and CHUK) or (TRPM7 and TRPM6) or (CSNK2A2 and CSNK2A1) or (CDK8 and CDK19) or (RAF1 and BRAF) or CAMKK1 or PRKAR2B or MAP3K14 or MAP3K9 or CDKL3 or MARK4 or CDKL5 or CAMK1G or CDK11A or DYRK4 or MAP4K3 or MAP4K5 or CLK1 or PRKCH or VRK2 or MAP2K3 or DAPK2 or TRIO or MAPK9 or EIF2AK2 or CDK14 or CAMK2B or RIOK2 or CDK17 or WNK1 or HIPK2 or PKN2 or MAP2K4 or SLK or PRKCQ or CDK13 or PRKCZ or ROCK1 or MAST4 or MAPK6 or TESK2 or CSNK2A2 or CAMK2A or MAP4K4 or RPS6KA2 or MYO3B or PRKACA or RPS6KA6 or SPEG or MARK2 or STK10 or MAP3K13 or NUAK1 or MARK3 or MAP2K7 or PAK3 or ARAF or MKNK1 or MOK or STK17B or ULK2 or MAP3K4 or MAST2 or EIF2AK1 or NLK or AURKA or MAPKAPK5 or IRAK3 or MAP3K20 or MAP3K1 or MYO3A or SRPK1 or CDC7 or MAST3 or MKNK2 or MAPK1 or CDKL1 or VRK1 or RPS6KA5 or SGK2 or STK4 or CSNK2A1 or PAK5 or RIOK3 or PIM2 or CDK16 or STK24 or MAPK3 or SGK3 or RIPK2 or STK3 or MAP4K1 or DMPK or VRK3 or AURKC or DYRK1B or AKT2 or PRKD2 or MAST1 or CDK6 or PRKAG2 or LIMK1 or TESK1 or MAPK8 or BMPR1A or MAP3K8 or RPS6KB1 or PRKAR1A or MAP2K6 or MAPK10 or HIPK3 or CAMKK2 or MAK or MAPK14 or STK38 or CILK1 or PRP4K or TTK or CERT1 or CLK4 or CSNK1A1 or PRKAR2A or NEK11 or MAPKAPK3 or ACVR2B or NEK4 or ACVR1 or STK16 or PASK or STK25 or PRKD3 or AAK1 or MARK1 or AKT3 or CDK18 or NEK2 or RPS6KA1 or STK11 or SGK1 or NEK6 or NEK9 or MASTL or ACVR2A or CIT or PKN1 or CDK2 or ACVR1C or RIOK1 or GTF2F1 or STK35 or WNK4 or PRKCG or MAP2K2 or DYRK2 or PKMYT1 or EIF2AK4 or RIPK3 or PRKCSH or STK33 or PAK4 or MAP3K10 or PNCK or LATS1 or PRKAB2 or PRKAA1 or DSTYK or DCLK1 or CSNK1G2 or CDK7 or IRAK2 or CAMK1 or ROCK2 or ERN2 or STK26 or TAOK3 or SRPK2 or MAP3K7 or AMHR2 or CDK4 or ACVR1B or NEK3 or RPS6KC1 or CDK9 or PIM1 or RIPK1 or NEK1 or MAP2K5 or PAK6 or CDK15 or PRKG2 or BMPR1B or BMP2K or CDKL2 or ACVRL1 or MAP3K12 or TSSK4 or ULK3 or PDPK1 or MINK1 or CSNK1D or MAPK4 or HUNK or AKT1 or PLK4 or MAP3K6 or PRKACB or DYRK3 or MAP3K21 or CDC42BPA or CAMK2D or PLK2 or MYLK4 or TLK2 or CASK or TAF1 or PSKH2 or CAMK2G or PAK1 or ATM or CHEK1 or TAOK2 or LATS2 or CSNK1G3 or NEK7 or UHMK1 or CAMK4 or STK32B or PRKCA or LRRK1 or TNIK or TTN or CDK20 or MAPK13 or BUB1B or SMG1 or DYRK1A or PINK1 or PSKH1 or KALRN or PKN3 or BRSK1 or TAOK1 or SIK3 or NEK8 or RPS6KA4 or PRKAA2 or TSSK3 or MAPKAPK2 or HIPK1 or STK36 or NUAK2 or PRKCI or SNRK or PRKCD or STK17A or CDK5 or FASTK or PRKACG or WNK2 or MELK or STK32C or ILK or WEE1 or MAPK7 or PRKCB or PLK1 or CDK12 or DAPK3 or ULK4 or MAP4K2 or PBK or MLKL or MAP2K1 or CSNK1G1 or STK32A or BUB1 or MAP3K2 or SIK2 or CDK1 or DCLK2 or PRKCE or CDC42BPG or EIF2AK3 or TP53RK or MOS or OXSR1 or MAP3K11 or PLK3 or BRSK2 or ATR or RPS6KB2 or CLK2 or ULK1 or RPS6KA3 or TSSK6 or ERN1 or GAK or AURKB or CLK3 or CSNK1A1L or PAK2 or MAP3K15 or MAPK15 or LMTK1 or LIMK2 or CAMK1D or RIPK4 or TBK1 or CHEK2 or PRKX or IRAK1 or PRKD1 or SRPK3 or CDK10 or MAPK11 or PRKG1 or BCR or MAPK12 or PRKAR1B or SBK1 or LRRK2 or STK31 or PIK3R4 or WNK3 or DAPK1 or NEK5 or MAP3K5 or IRAK4 or PIM3 or TLK1 or STK39 or CDC42BPB or MAP3K3 or BMPR2 or WHR1 or CSNK2B or CDKL4 or TSSK2 or STK38L or TSSK1B or CSNK1E or WEE2 or CDK11B or CDK3 or PRKDC or IKBKE
   KEGG R00162; MetaNetX MNXR106414 Closed in the default model.

21. MAR09578, EC 3.1.3.16
   H2O + phosphoprotein -> [protein] + H+ + Pi  (cytosol)
   Genes: (PPP3CA and PPP3R1) or (PPP2R1A and PPP2CA) or (PPP2CB and PPP2R1A and PPP2R2A) or PPP5C or PHLPP2 or CTDP1 or PPP2R3A or PPP2R2C or DUSP13B or DUSP12 or PHLPP1 or SSH1 or PPEF1 or PPM1F or CDKN3 or PPM1A or PPP3CB or DUSP3 or PTPMT1 or DUSP16 or EPM2A or DUSP22 or PPM1G or PPP6C or PPP1R3C or DUSP1 or DUSP4 or PPP3CC or RPAP2 or STYXL1 or DUSP9 or PPP1R1B or ILKAP or DUSP26 or PPP1R1A or PPP2R1B or PPM1B or DUSP5 or DUSP6 or SSH2 or DUSP10 or DUSP11 or CTDSP1 or CTDSPL or DUSP15 or PPP4C or PPP1R3A or PPEF2 or PPP2R2B or DUSP2 or DUSP23 or SSU72 or DUSP19 or PPM1K or DUSP7 or PPM1M or UBLCP1 or DUSP18 or PPP2R3B or PPM1D or PPP1CA or SSH3 or PPM1E or CTDSP2 or PPP1R2 or DUSP8 or PPP1CC or PPP3R2 or DUSP28 or DUSP29 or DUSP21 or STYXL2 or PPP1CB or PGAM5 or DUSP14
   KEGG R00164; MetaNetX MNXR106415 Closed in the default model.

Subsystem: Isolated